One subsystem of Path2Models BMID000000141239, a genome-scale metabolic model of Clostridium beijerinckii (strain ATCC 51743 / NCIMB 8052): 1 reaction and 5 genes.
The model assigns no subsystems; reactions are grouped by the KEGG pathway of their KEGG reaction, so a group may be only a fragment of its pathway. Arrows are two-way because the pipeline did not curate directions.

1. dTDPglucose 4,6-hydro-lyase, EC 4.2.1.46
   H2O + dTDP-4-dehydro-6-deoxy-alpha-D-glucose <=> dTDP-alpha-D-glucose  (intracellular)
   Genes: Cbei_2578 or Cbei_4712 or Cbei_4754 or MetaCyc_GHL5_2666_MONOMER or MetaCyc_GHL5_4856_MONOMER

Genes: Cbei_2578, Cbei_4712, Cbei_4754, MetaCyc_GHL5_2666_MONOMER, MetaCyc_GHL5_4856_MONOMER

Subsystem: Biosynthesis of vancomycin group antibiotics